One subsystem of GECKO model of The Consensus Genome-Scale Metabolic Model of Yeast (SchubertP/DeleteriousGenes), a genome-scale metabolic model of Saccharomyces cerevisiae S288C: 4 reactions and 2 genes.

- Zn(2+) [mitochondrion] + 0.375641 Vacuolar zinc transporter ZRC1 [mitochondrion] → Zn(2+) [vacuole]. Zinc transporter YKE4 (iso1), encoded by ZRC1.
- Zn(2+) [vacuole] + 0.375641 Vacuolar zinc transporter ZRC1 [mitochondrion] → Zn(2+) [mitochondrion]. Zinc transporter YKE4 (iso1) (rev), encoded by ZRC1.
- Zn(2+) [mitochondrion] + 0.374165 Vacuolar zinc transporter COT1 [mitochondrion] → Zn(2+) [vacuole]. Zinc transporter YKE4 (iso2), encoded by COT1.
- Zn(2+) [vacuole] + 0.374165 Vacuolar zinc transporter COT1 [mitochondrion] → Zn(2+) [mitochondrion]. Zinc transporter YKE4 (iso2) (rev), encoded by COT1.

Subsystem: Transport [m, v]